Cardiolipin Biosynthesis CL(i-13:0/17:0/a-21:0/22:0) (SMP0317348)

Organism: Mus musculus
Category: Metabolite Pathway / Metabolic

Summary:
Cardiolipin (CL) is an important component of the inner mitochondrial membrane where it constitutes about 20% of the total lipid composition. It is essential for the optimal function of numerous enzymes that are involved in mitochondrial energy metabolism (Wikipedia). Cardiolipin biosynthesis occurs mainly in the mitochondria, but there also exists an alternative synthesis route for CDP-diacylglycerol that takes place in the endoplasmic reticulum. This second route may supplement this pathway. All membrane-localized enzymes are coloured dark green in the image. First, dihydroxyacetone phosphate (or glycerone phosphate) from glycolysis is used by the cytosolic enzyme glycerol-3-phosphate dehydrogenase [NAD(+)] to synthesize sn-glycerol 3-phosphate. Second, the mitochondrial outer membrane enzyme glycerol-3-phosphate acyltransferase esterifies an acyl-group to the sn-1 position of sn-glycerol 3-phosphate to form 1-acyl-sn-glycerol 3-phosphate (lysophosphatidic acid or LPA). Third, the enzyme 1-acyl-sn-glycerol-3-phosphate acyltransferase converts LPA into phosphatidic acid (PA or 1,2-diacyl-sn-glycerol 3-phosphate) by esterifying an acyl-group to the sn-2 position of the glycerol backbone. PA is then transferred to the inner mitochondrial membrane to continue cardiolipin synthesis. Fourth, magnesium-dependent phosphatidate cytidylyltransferase catalyzes the conversion of PA into CDP-diacylglycerol. Fifth, CDP-diacylglycerol--glycerol-3-phosphate 3-phosphatidyltransferase synthesizes phosphatidylglycerophosphate (PGP). Sixth, phosphatidylglycerophosphatase and protein-tyrosine phosphatase dephosphorylates PGP to form phosphatidylglycerol (PG). Last, cardiolipin synthase catalyzes the synthesis of cardiolipin by transferring a phosphatidyl group from a second CDP-diacylglycerol to PG. It requires a divalent metal cation cofactor.

Reactions among these elements:
1. Dihydroxyacetone phosphate + NADH => Glycerol 3-phosphate + NAD; catalyst: Glycerol-3-phosphate dehydrogenase [NAD(+)], cytoplasmic (Gpd1)
2. Isotridecanoyl-CoA + Glycerol 3-phosphate => Coenzyme A + LysoPA(i-13:0/0:0); catalyst: Glycerol-3-phosphate acyltransferase

Proteins:
Glycerol-3-phosphate dehydrogenase [NAD(+)], cytoplasmic (Gpd1, P13707); Glycerol-3-phosphate dehydrogenase [NAD(+)], cytoplasmic (Gpd1, Q5DTS5); 1-Acyl-sn-glycerol-3-phosphate acyltransferase epsilon (Agpat5, Q9D1E8); 1-acyl-sn-glycerol-3-phosphate acyltransferase epsilon (Agpat5, Q8CGN6); Phosphatidate cytidylyltransferase 2 (Cds2, Q99L43); Phosphatidate cytidylyltransferase 2 (Cds2, Q6NSU1); CDP-diacylglycerol--glycerol-3-phosphate 3-phosphatidyltransferase, mitochondrial (Pgs1, Q8BHF7); CDP-diacylglycerol--glycerol-3-phosphate 3-phosphatidyltransferase, mitochondrial (Pgs1, Q8R4R7); Phosphatidylglycerophosphatase and protein-tyrosine phosphatase 1 (Ptpmt1, Q66GT5); Phosphatidylglycerophosphatase and protein-tyrosine phosphatase 1 (Ptpmt1, Q9D622); Glycerol-3-phosphate acyltransferase; Cardiolipin synthase

Genes in the diagram:
Gpam, Crls1

Metabolites:
Coenzyme A; Cytidine monophosphate; Cytidine triphosphate; Dihydroxyacetone phosphate; Glycerol 3-phosphate; Heptadecanoyl-CoA; Hydrogen Ion; Isotridecanoyl-CoA; LysoPA(i-13:0/0:0); NAD; NADH; PG(16:0/16:0); Phosphate; Pyrophosphate; Water

References:
PMID 3027100, PMID 3755721, PMID 3015943, PMID 1721057, PMID 16682971, PMID 16141072